One subsystem of Skeletal Muscle ['T3(81360)'] (ACabbia/tissueModels-distance), a genome-scale metabolic model of an organism or community that the file does not name: 28 reactions and 14 genes.
The model file names no subsystems; reactions are grouped by the subsystem or pathway that their identifiers have in BiGG, VMH, KEGG or MetaCyc, so a group may be only a fragment of its pathway.

reaction | equation | compartment | EC | gene rule | PMID
beta oxidation of 3''-S-hydroxy-pravastatin-CoA to tatranor-CoA derivative in hepatocytes, mitochondria | 3'-S-hydroxy-pravastatin-CoA + 2 coenzyme A(4-) + 2 FAD + 2 H2O + 2 NAD(1-) → 3'-S-hydroxy-pravastatin-tetranor-CoA + 2 acetyl-CoA(4-) + 2 FADH2(2-) + 2 H+ + 2 NADH(2-) + dioxygen | mitochondrion | - | HGNC:4801 and HGNC:4803 and HGNC:92 | -
3HPVSTETCOAitm | 3'-S-hydroxy-pravastatin-tetranor-CoA [mitochondrion] ⇌ 3'-S-hydroxy-pravastatin-tetranor-CoA [cytoplasm] | several | - | - | -
3HPVSTEThc | 3'-S-hydroxy-pravastatin-tetranor-CoA + H2O → 3'-S-hydroxy-pravastatin-tetranor + coenzyme A(4-) + H+ | cytoplasm | - | - | -
exit of 3''-S-hydroxy-pravastatin-tetranor into hepatic vein | 3'-S-hydroxy-pravastatin-tetranor [cytoplasm] ⇌ 3'-S-hydroxy-pravastatin-tetranor [extracellular space] | several | - | - | -
3HPVSCOAhc | 3'-S-hydroxy-pravastatin + ATP(4-) + coenzyme A(4-) → 3'-S-hydroxy-pravastatin-CoA + AMP(2-) + diphosphate(3-) | cytoplasm | - | - | -
3HPVSCOAitm | 3'-S-hydroxy-pravastatin-CoA [mitochondrion] ⇌ 3'-S-hydroxy-pravastatin-CoA [cytoplasm] | several | - | - | -
uptake of atorvastatin by enterocytes by MCT1 | atorvastatin-acid [extracellular space] + H+ [extracellular space] ⇌ atorvastatin-acid [cytoplasm] + H+ [cytoplasm] | several | - | HGNC:10922 | -
exit of deoxy-fluvastatin-dinor into hepatic vein for excretion in urine | deoxy-fluvastatin-dinor [cytoplasm] ⇌ deoxy-fluvastatin-dinor [extracellular space] | several | - | - | -
efflux of N-desisopropyl-fluvastatin into bile for excretion into faeces | ATP(4-) [cytoplasm] + N-desisopropyl-fluvastatin [cytoplasm] + H2O [cytoplasm] → ADP(3-) [cytoplasm] + N-desisopropyl-fluvastatin [extracellular space] + H+ [cytoplasm] + phosphate [cytoplasm] | several | - | - | -
hydrolysis of lactone to fluvastatin in hepatocytes | H2O + trans-lactone-fluvastatin → fluvastatin | endoplasmic reticulum | - | - | -
oxidation of fluvastatin to N-desisopropyl-fluvastatin in hepatocytes | 3 S-adenosyl-L-homocysteine + fluvastatin + 4 H+ + NADPH(4-) + dioxygen → 3 S-adenosyl-L-methionine + N-desisopropyl-fluvastatin + hydrogen peroxide + NADP(3-) | endoplasmic reticulum | - | HGNC:2623 | -
DESFVSitr | N-desisopropyl-fluvastatin [cytoplasm] ⇌ N-desisopropyl-fluvastatin [endoplasmic reticulum] | several | - | - | -
FVSitr | fluvastatin [cytoplasm] ⇌ fluvastatin [endoplasmic reticulum] | several | - | - | -
DEOXFVSitx | deoxy-fluvastatin-dinor [cytoplasm] ⇌ deoxy-fluvastatin-dinor [peroxisome] | several | - | - | -
TLACFVSitr | trans-lactone-fluvastatin [endoplasmic reticulum] ⇌ trans-lactone-fluvastatin [cytoplasm] | several | - | - | -
exit of trans-lactone-fluvastatin into hepatic vein for excretion in urine | trans-lactone-fluvastatin [cytoplasm] ⇌ trans-lactone-fluvastatin [extracellular space] | several | - | - | -
3''-hydroxy pravastatin exit into portal blood | 3'-S-hydroxy-pravastatin [cytoplasm] ⇌ 3'-S-hydroxy-pravastatin [extracellular space] | several | - | - | -
uptake of 3''-hydroxy pravastatin by hepatocytes | 3'-S-hydroxy-pravastatin [extracellular space] + hydrogencarbonate [cytoplasm] ⇌ 3'-S-hydroxy-pravastatin [cytoplasm] + hydrogencarbonate [extracellular space] | several | - | HGNC:10959 or HGNC:10962 | -
uptake of fluvastatin by enterocytes | fluvastatin [extracellular space] + hydrogencarbonate [cytoplasm] ⇌ fluvastatin [cytoplasm] + hydrogencarbonate [extracellular space] | several | - | HGNC:10962 | -
efflux of fluvastatin from enterocytes into portal blood | fluvastatin [cytoplasm] ⇌ fluvastatin [extracellular space] | several | - | - | -
FVSitx | fluvastatin [cytoplasm] ⇌ fluvastatin [peroxisome] | several | - | - | -
formation of deoxy-fluvastatin-dinor | coenzyme A(4-) + fluvastatin + 3 H2O + 3 NAD(1-) → acetyl-CoA(4-) + deoxy-fluvastatin-dinor + hydrogen peroxide + 3 H+ + 3 NADH(2-) + dioxygen | peroxisome | - | HGNC:119 and HGNC:3247 and HGNC:5213 and HGNC:82 | -
beta-glucuronidase of cerivastatin-M1-glucuronide to M1 form | cerivastatin-M1-glucuronide + H2O → cerivastatin-M1 + D-glucuronate | endoplasmic reticulum | - | HGNC:4696 | -
glucuronidation of cerivastatin-M1 | cerivastatin-M1 + UDP-alpha-D-glucuronate(3-) → cerivastatin-M1-glucuronide + H+ + UDP(3-) | endoplasmic reticulum | - | HGNC:12530 or HGNC:12535 | -
beta-glucuronidase of cerivastatin-M23-glucuronide to M23 form | cerivastatin-M23-glucuronide + H2O → cerivastatin-M23 + D-glucuronate | endoplasmic reticulum | - | HGNC:4696 | -
glucuronidation of cerivastatin-M23 | cerivastatin-M23 + UDP-alpha-D-glucuronate(3-) → cerivastatin-M23-glucuronide + H+ + UDP(3-) | endoplasmic reticulum | - | HGNC:12530 or HGNC:12535 | -
beta-glucuronidation of simvastatin-acyl-glucuronide to simvastatin dihydroxy acid form | H2O + simvastatin-acyl-glucuronide → D-glucuronate + H+ + simvastatin dihydroxy acid form | endoplasmic reticulum | - | HGNC:4696 | -
glucuronidation of the open acid form of simvastatin | simvastatin dihydroxy acid form + UDP-alpha-D-glucuronate(3-) → simvastatin-acyl-glucuronide + UDP(3-) | endoplasmic reticulum | - | HGNC:12530 or HGNC:12535 | -

Subsystem: Drug metabolism